C_symbiosum (DriesClose/Validation-PaRMMoSaHN): folate transformations II
Organism: an organism or community that the file does not name
16 reactions and 8 genes.

1. 5-Methyltetrahydrofolate:L-homocysteine S-methyltransferase (rxn00693_c0), EC 2.1.1.13
   Homocysteine + 5-Methyltetrahydrofolate → L-Methionine + Tetrahydrofolate  (cytosol)
   Genes: NOEMGP_19250

2. 5,6,7,8-Tetrahydrofolate:NAD+ oxidoreductase (rxn00684_c0), EC 1.5.1.3, 1.5.1.4
   NAD + Tetrahydrofolate ⇌ H+ + NADH + Dihydrofolate  (cytosol)
   Genes: NOEMGP_03860

3. 5,6,7,8-Tetrahydrofolate:NADP+ oxidoreductase (rxn00686_c0), EC 1.5.1.3, 1.5.1.4
   NADP + Tetrahydrofolate ⇌ H+ + NADPH + Dihydrofolate  (cytosol)
   Genes: NOEMGP_03860

4. Dihydrofolate:NAD+ oxidoreductase (rxn01601_c0), EC 1.5.1.3, 1.5.1.4
   NAD + Dihydrofolate ⇌ H+ + NADH + Folate  (cytosol)
   Genes: NOEMGP_03860

5. Dihydrofolate:NADP+ oxidoreductase (rxn01602_c0), EC 1.5.1.3, 1.5.1.4
   H+ + NADPH + Folate → NADP + Dihydrofolate  (cytosol)
   Genes: NOEMGP_03860

6. 5,6,7,8-tetrahydrofolate:NADP+ oxidoreductase (rxn12649_c0), EC 1.5.1.3, 1.5.1.4
   2 H+ + 2 NADPH + Folate → 2 NADP + Tetrahydrofolate  (cytosol)
   Genes: NOEMGP_03860

7. Formate:tetrahydrofolate ligase (ADP-forming) (rxn00690_c0), EC 6.3.4.3
   ATP + Formate + Tetrahydrofolate → Phosphate + ADP + 10-Formyltetrahydrofolate  (cytosol)
   Genes: NOEMGP_10520

8. 5,10-Methenyltetrahydrofolate 5-hydrolase(decyclizing) (rxn01211_c0), EC 3.5.4.9
   H2O + 5-10-Methenyltetrahydrofolate ⇌ H+ + 10-Formyltetrahydrofolate  (cytosol)
   Genes: NOEMGP_09010 or NOEMGP_10090

9. 5,10-Methylenetetrahydrofolate:glycine hydroxymethyltransferase (rxn00692_c0), EC 2.1.2.1
   H2O + Glycine + 5-10-Methylenetetrahydrofolate ⇌ L-Serine + Tetrahydrofolate  (cytosol)

10. 5,10-methylenetetrahydromethanopterin:glycine hydroxymethyltransferase (rxn15964_c0), EC 2.1.2.1
   L-Serine + H4MPT → H2O + Glycine + 5,10-Methylenetetrahydromethanopterin  (cytosol)

11. TMDSf (rxn11007_c0), EC 2.1.1.45
   5-10-Methylenetetrahydrofolate + dUMP + FMNH2 ⇌ H+ + FMN + Tetrahydrofolate + dTMP  (cytosol)

12. 5,6,7,8-Tetrahydrofolate:NAD+ oxidoreductase (rxn14120_c0), EC 1.5.1.3, 1.5.1.4
   2 H+ + 2 NADH + Folate → 2 NAD + Tetrahydrofolate  (cytosol)
   Genes: NOEMGP_03860

13. 5,10-methylenetetrahydrofolate:NADP+ oxidoreductase (rxn00907_c0), EC 1.5.1.5
   NADP + 5-10-Methylenetetrahydrofolate ⇌ NADPH + 5-10-Methenyltetrahydrofolate  (cytosol)
   Genes: NOEMGP_09010 or NOEMGP_10090

14. 5,10-Methylenetetrahydrofolate:dUMP C-methyltransferase (rxn01520_c0), EC 2.1.1.45
   5-10-Methylenetetrahydrofolate + dUMP → Dihydrofolate + dTMP  (cytosol)

15. 5-Formyltetrahydrofolate cyclo-ligase (ADP-forming) (rxn01653_c0), EC 6.3.3.2
   ATP + 5-Formyltetrahydrofolate → Phosphate + ADP + 5-10-Methenyltetrahydrofolate  (cytosol)
   Genes: NOEMGP_10530 or NOEMGP_14345 or NOEMGP_18215

16. 5-methyltetrahydropteroyltri-L-glutamate:L-selenohomocysteine Se-methyltransferase (rxn16206_c0), EC 2.1.1.13
   5-Methyltetrahydropteroyltri-L-glutamate + Selenohomocysteine ⇌ Tetrahydropteroyltri-L-glutamate + Selenomethionine  (cytosol)
   Genes: NOEMGP_19250